# Cardiolipin Biosynthesis CL(10:0/i-14:0/a-15:0/a-17:0) (SMP0181198, PW182890)

Organism: Homo sapiens
Category: Metabolic

## Summary
Cardiolipin (CL) is an important component of the inner mitochondrial membrane where it constitutes about 20% of the total lipid composition. It is essential for the optimal function of numerous enzymes that are involved in mitochondrial energy metabolism (Wikipedia). Cardiolipin biosynthesis occurs mainly in the mitochondria, but there also exists an alternative synthesis route for CDP-diacylglycerol that takes place in the endoplasmic reticulum. This second route may supplement this pathway. All membrane-localized enzymes are coloured dark green in the image. First, dihydroxyacetone phosphate (or glycerone phosphate) from glycolysis is used by the cytosolic enzyme glycerol-3-phosphate dehydrogenase [NAD(+)] to synthesize sn-glycerol 3-phosphate. Second, the mitochondrial outer membrane enzyme glycerol-3-phosphate acyltransferase esterifies an acyl-group to the sn-1 position of sn-glycerol 3-phosphate to form 1-acyl-sn-glycerol 3-phosphate (lysophosphatidic acid or LPA). Third, the enzyme 1-acyl-sn-glycerol-3-phosphate acyltransferase converts LPA into phosphatidic acid (PA or 1,2-diacyl-sn-glycerol 3-phosphate) by esterifying an acyl-group to the sn-2 position of the glycerol backbone. PA is then transferred to the inner mitochondrial membrane to continue cardiolipin synthesis. Fourth, magnesium-dependent phosphatidate cytidylyltransferase catalyzes the conversion of PA into CDP-diacylglycerol. Fifth, CDP-diacylglycerol--glycerol-3-phosphate 3-phosphatidyltransferase synthesizes phosphatidylglycerophosphate (PGP). Sixth, phosphatidylglycerophosphatase and protein-tyrosine phosphatase dephosphorylates PGP to form phosphatidylglycerol (PG). Last, cardiolipin synthase catalyzes the synthesis of cardiolipin by transferring a phosphatidyl group from a second CDP-diacylglycerol to PG. It requires a divalent metal cation cofactor.

## Reactions among these elements
1. Dihydroxyacetone phosphate + NADH => Glycerol 3-phosphate + NAD; catalyst: Glycerol-3-phosphate dehydrogenase [NAD(+)], cytoplasmic (GPD1)
2. Decanoyl-CoA + Glycerol 3-phosphate => Coenzyme A + LysoPA(10:0/0:0); catalyst: Glycerol-3-phosphate acyltransferase (GPAM), glycerol-3-phosphate acyltransferase
3. LysoPA(10:0/0:0) + Isotetradecanoyl-CoA => Coenzyme A + PA(10:0/i-14:0); catalyst: 1-Acyl-sn-glycerol-3-phosphate acyltransferase epsilon

## Proteins
Glycerol-3-phosphate dehydrogenase [NAD(+)], cytoplasmic (GPD1, P21695); 1-Acyl-sn-glycerol-3-phosphate acyltransferase epsilon (AGPAT5, Q9NUQ2); Phosphatidate cytidylyltransferase 2 (CDS2, O95674); CDP-diacylglycerol--glycerol-3-phosphate 3-phosphatidyltransferase, mitochondrial (PGS1, Q32NB8); Phosphatidylglycerophosphatase and protein-tyrosine phosphatase 1 (PTPMT1, Q8WUK0); Cardiolipin synthase (CRLS1, Q9UJA2); Glycerol-3-phosphate acyltransferase

## Genes in the diagram
GPAM

## Metabolites
CDP-DG(a-15:0/a-17:0); Coenzyme A; Cytidine monophosphate; Cytidine triphosphate; Decanoyl-CoA; Dihydroxyacetone phosphate; Glycerol 3-phosphate; Hydrogen Ion; Isotetradecanoyl-CoA; LysoPA(10:0/0:0); NAD; NADH; PA(10:0/i-14:0); PG(16:0/16:0); Phosphate; Pyrophosphate; Water

## References
PMID 16678169, PMID 21173190, PMID 22409430, PMID 18238778, PMID 16460752, PMID 24549054, PMID 7772607, PMID 14702039, PMID 17974005